One subsystem of AGORA2 Enterococcus faecalis B4018, a genome-scale metabolic model of Enterococcus faecalis B4018, version 2.01: 6 reactions and 6 genes.

reaction | equation | compartment | EC | gene rule | PMID
glutamate racemase | D-Glutamate <=> L-glutamate | cytosol | 5.1.1.3 | 1157400.3.1130.peg | -
L-Alanine Transaminase | 2-Oxoglutarate + L-alanine <=> L-glutamate + Pyruvate | cytosol | 2.6.1.2 | 1157400.3.1313.peg | -
Glutamine Synthetase | ATP + L-glutamate + Ammonium => ADP + L-glutamine + H+ + phosphate | cytosol | 6.3.1.2 | 1157400.3.2118_18.peg | -
L-Glutamate:NADP+ oxidoreductase (transaminating) | 2 L-glutamate + NADP+ <=> 2-Oxoglutarate + L-glutamine + H+ + NADPH | cytosol | 1.4.1.13 | unknown gene and (SQ7_RS14985 or SQ7_RS15085) | -
glutamate synthase (NADH2) | 2-Oxoglutarate + L-glutamine + H+ + NADH => 2 L-glutamate + NAD+ | cytosol | 1.4.1.13 | 1157400.3.2406_2.peg | -
1-pyrroline-5-carboxylate dehydrogenase | 1-Pyrroline-5-carboxylate + 2 H2O + NAD+ => L-glutamate + H+ + NADH | cytosol | 1.5.1.12 | - | -

Subsystem: Glutamate metabolism